KBase model GCF_001606005.1: Glycerophospholipid metabolism
Organism: Brevibacterium linens
72 reactions and 13 genes.
The model file names no subsystems; reactions are grouped by the subsystem or pathway that their identifiers have in BiGG, VMH, KEGG or MetaCyc, so a group may be only a fragment of its pathway.

- H2O + 1-Acyl-sn-glycero-3-phosphoethanolamine hexadec-9-enoyl ⇌ H+ + Glycerophosphoethanolamine + hexadecenoate in the cytosol. Lysophospholipase L1 (2-acylglycerophosphoethanolamine, n-C16:1) (periplasm) (EC 3.1.1.5), encoded by A2T55_RS07390 and A2T55_RS02170.
- H2O + 2-Acyl-sn-glycero-3-phosphoethanolamine dodecanoyl ⇌ H+ + Glycerophosphoethanolamine + ddca in the cytosol. Lysophospholipase L2 (2-acylglycerophosphoethanolamine, n-C12:0) (EC 3.1.1.5), encoded by A2T55_RS07390 and A2T55_RS02170.
- H2O + L-2-Lysophosphatidylethanolamine ⇌ H+ + Glycerophosphoethanolamine + octadecenoate in the cytosol. Lysophospholipase L1 (2-acylglycerophosphoethanolamine, n-C18:1) (periplasm) (EC 3.1.1.5), encoded by A2T55_RS07390 and A2T55_RS02170.
- H2O + 2-Acyl-sn-glycero-3-phosphoethanolamine (n-C16:0) ⇌ H+ + Palmitate + Glycerophosphoethanolamine in the cytosol. Lysophospholipase L2 (2-acylglycerophosphoethanolamine, n-C16:0) (EC 3.1.1.5), encoded by A2T55_RS07390 and A2T55_RS02170.
- H2O + 1-hexadecanoyl-sn-glycerol 3-phosphate ⇌ 2 H+ + Glycerol-3-phosphate + Palmitate in the cytosol. Lysophospholipase L1 (2-acylglycerophosphotidate, n-C16:0) (periplasm) (EC 3.1.1.5), encoded by A2T55_RS07390 and A2T55_RS02170.
- H2O + 2-dodecanoyl-sn-glycerol 3-phosphate ⇌ 2 H+ + Glycerol-3-phosphate + ddca in the cytosol. Lysophospholipase L2 (2-acylglycerophosphotidate, n-C12:0) (EC 3.1.1.5), encoded by A2T55_RS02170 and A2T55_RS07390.
- H2O + 1-dodecanoyl-sn-glycerol 3-phosphate ⇌ H+ + Glycerol-3-phosphate + ddca in the cytosol. Lysophospholipase L1 (2-acylglycerophosphotidate, n-C12:0) (periplasm) (EC 3.1.1.5), encoded by A2T55_RS02170 and A2T55_RS07390.
- H2O + 2-octadec-11-enoyl-sn-glycerol 3-phosphate ⇌ 2 H+ + Glycerol-3-phosphate + octadecenoate in the cytosol. Lysophospholipase L2 (2-acylglycerophosphotidate, n-C18:1) (EC 3.1.1.5), encoded by A2T55_RS07390 and A2T55_RS02170.
- H2O + 1-octadec-11-enoyl-sn-glycerol 3-phosphate ⇌ 2 H+ + Glycerol-3-phosphate + octadecenoate in the cytosol. Lysophospholipase L1 (2-acylglycerophosphotidate, n-C18:1) (periplasm) (EC 3.1.1.5), encoded by A2T55_RS02170 and A2T55_RS07390.
- NADP + Glycerol-3-phosphate ⇌ NADPH + H+ + Glycerone-phosphate in the cytosol. sn-Glycerol-3-phosphate:NADP+ 2-oxidoreductase (EC 1.1.1.94), encoded by A2T55_RS12035.
- NAD + Glycerol-3-phosphate ⇌ NADH + H+ + Glycerone-phosphate in the cytosol. sn-Glycerol-3-phosphate:NAD+ 2-oxidoreductase (EC 1.1.1.8, 1.1.1.94), encoded by A2T55_RS12035.
- Glycerol-3-phosphate + CDP-1,2-dihexadecanoylglycerol ⇌ CMP + Phosphatidylglycerophosphate dihexadecanoyl in the cytosol. Phosphatidylglycerol synthase (n-C16:0) (EC 2.7.8.5), encoded by A2T55_RS11515 and A2T55_RS13895.
- Glycerol-3-phosphate + CDP-1,2-dioctadec-11-enoylglycerol ⇌ CMP + Phosphatidylglycerophosphate dioctadec-11-enoyl in the cytosol. Phosphatidylglycerol synthase (n-C18:1) (EC 2.7.8.5), encoded by A2T55_RS13895 and A2T55_RS11515.
- H2O + 2-octadecanoyl-sn-glycerol 3-phosphate ⇌ 2 H+ + Glycerol-3-phosphate + ocdca in the cytosol. Lysophospholipase L2 (2-acylglycerophosphotidate, n-C18:0) (EC 3.1.1.5), encoded by A2T55_RS02170 and A2T55_RS07390.
- H2O + 1-octadecanoyl-sn-glycerol 3-phosphate ⇌ H+ + Glycerol-3-phosphate + ocdca in the cytosol. Lysophospholipase L1 (2-acylglycerophosphotidate, n-C18:0) (periplasm) (EC 3.1.1.5), encoded by A2T55_RS02170 and A2T55_RS07390.
- H2O + 2-hexadec-9-enoyl-sn-glycerol 3-phosphate ⇌ 2 H+ + Glycerol-3-phosphate + hexadecenoate in the cytosol. Lysophospholipase L2 (2-acylglycerophosphotidate, n-C16:1) (EC 3.1.1.5), encoded by A2T55_RS02170 and A2T55_RS07390.
- Glycerol-3-phosphate + CDP-1,2-dioctadecanoylglycerol ⇌ CMP + Phosphatidylglycerophosphate dioctadecanoyl in the cytosol. Phosphatidylglycerol synthase (n-C18:0) (EC 2.7.8.5), encoded by A2T55_RS13895 and A2T55_RS11515.
- H2O + Phosphatidylglycerophosphate dioctadecanoyl → Phosphate + H+ + Phosphatidylglycerol dioctadecanoyl in the cytosol. phosphatidylglycerol phosphate phosphatase (n-C18:0) (EC 3.1.3.27), no gene assigned.
- H2O + 2-hexadecanoyl-sn-glycerol 3-phosphate ⇌ 2 H+ + Glycerol-3-phosphate + Palmitate in the cytosol. Lysophospholipase L2 (2-acylglycerophosphotidate, n-C16:0) (EC 3.1.1.5), encoded by A2T55_RS07390 and A2T55_RS02170.
- Glycerol-3-phosphate + CDP-1,2-ditetradec-7-enoylglycerol ⇌ CMP + Phosphatidylglycerophosphate ditetradec-7-enoyl in the cytosol. Phosphatidylglycerol synthase (n-C14:1) (EC 2.7.8.5), encoded by A2T55_RS13895 and A2T55_RS11515.
- CTP + Glycerol-3-phosphate ⇌ PPi + CDPglycerol in the cytosol. CTP:sn-glycerol-3-phosphate cytidylyltransferase (EC 2.7.7.39), encoded by A2T55_RS13900.
- H2O + 2-tetradecanoyl-sn-glycerol 3-phosphate ⇌ 2 H+ + Glycerol-3-phosphate + Myristic acid in the cytosol. Lysophospholipase L2 (2-acylglycerophosphotidate, n-C14:0) (EC 3.1.1.5), encoded by A2T55_RS02170 and A2T55_RS07390.
- Glycerol-3-phosphate + CDP-1,2-ditetradecanoylglycerol ⇌ CMP + Phosphatidylglycerophosphate ditetradecanoyl in the cytosol. Phosphatidylglycerol synthase (n-C14:0) (EC 2.7.8.5), encoded by A2T55_RS13895 and A2T55_RS11515.
- H2O + 1-hexadec-9-enoyl-sn-glycerol 3-phosphate ⇌ 2 H+ + Glycerol-3-phosphate + hexadecenoate in the cytosol. Lysophospholipase L1 (2-acylglycerophosphotidate, n-C16:1) (periplasm) (EC 3.1.1.5), encoded by A2T55_RS07390 and A2T55_RS02170.
- H2O + 1-tetradecanoyl-sn-glycerol 3-phosphate ⇌ H+ + Glycerol-3-phosphate + Myristic acid in the cytosol. Lysophospholipase L1 (2-acylglycerophosphotidate, n-C14:0) (periplasm) (EC 3.1.1.5), encoded by A2T55_RS02170 and A2T55_RS07390.
- Glycerol-3-phosphate + CDP-1,2-didodecanoylglycerol ⇌ CMP + Phosphatidylglycerophosphate didodecanoyl in the cytosol. Phosphatidylglycerol synthase (n-C12:0) (EC 2.7.8.5), encoded by A2T55_RS13895 and A2T55_RS11515.
- Glycerol-3-phosphate + CDP-1,2-dihexadec-9-enoylglycerol ⇌ CMP + Phosphatidylglycerophosphate dihexadec-9-enoyl in the cytosol. Phosphatidylglycerol synthase (n-C16:1) (EC 2.7.8.5), encoded by A2T55_RS13895 and A2T55_RS11515.
- H2O + 2-Acyl-sn-glycero-3-phosphoethanolamine tetradecanoyl ⇌ H+ + Glycerophosphoethanolamine + Myristic acid in the cytosol. Lysophospholipase L2 (2-acylglycerophosphoethanolamine, n-C14:0) (EC 3.1.1.5), encoded by A2T55_RS02170 and A2T55_RS07390.
- H2O + 2-Acyl-sn-glycero-3-phosphoethanolamine octadec-11-enoyl ⇌ H+ + Glycerophosphoethanolamine + octadecenoate in the cytosol. Lysophospholipase L2 (2-acylglycerophosphoethanolamine, n-C18:1) (EC 3.1.1.5), encoded by A2T55_RS02170 and A2T55_RS07390.
- H2O + 2-Acyl-sn-glycero-3-phosphoethanolamine (n-C18:0) ⇌ H+ + Glycerophosphoethanolamine + ocdca in the cytosol. Lysophospholipase L2 (2-acylglycerophosphoethanolamine, n-C18:0) (EC 3.1.1.5), encoded by A2T55_RS02170 and A2T55_RS07390.
- H2O + 1-Acyl-sn-glycero-3-phosphoethanolamine tetradecanoyl ⇌ H+ + Glycerophosphoethanolamine + Myristic acid in the cytosol. Lysophospholipase L1 (2-acylglycerophosphoethanolamine, n-C14:0) (periplasm) (EC 3.1.1.5), encoded by A2T55_RS07390 and A2T55_RS02170.
- H2O + 1-Acyl-sn-glycero-3-phosphoethanolamine dodecanoyl ⇌ H+ + Glycerophosphoethanolamine + ddca in the cytosol. Lysophospholipase L1 (2-acylglycerophosphoethanolamine, n-C12:0) (periplasm) (EC 3.1.1.5), encoded by A2T55_RS07390 and A2T55_RS02170.
- H2O + Glycerophosphoethanolamine → H+ + Glycerol-3-phosphate + Aminoethanol in the cytosol. sn-Glycero-3-phosphoethanolamine glycerophosphohydrolase (EC 3.1.4.2, 3.1.4.46), encoded by A2T55_RS09230 and A2T55_RS13925 and A2T55_RS02770 and A2T55_RS05715.
- H2O + 1-Acyl-sn-glycero-3-phosphoethanolamine hexadecanoyl ⇌ H+ + Palmitate + Glycerophosphoethanolamine in the cytosol. Lysophospholipase L1 (2-acylglycerophosphoethanolamine, n-C16:0) (periplasm) (EC 3.1.1.5), encoded by A2T55_RS07390 and A2T55_RS02170.
- H2O + 1-Acyl-sn-glycero-3-phosphoglycerol hexadecanoyl ⇌ H+ + Palmitate + Glycerophosphoglycerol in the cytosol. Lysophospholipase L1 (2-acylglycerophosphoglycerol, n-C16:0) (periplasm) (EC 3.1.1.5), encoded by A2T55_RS07390 and A2T55_RS02170.
- H2O + 2-Acyl-sn-glycero-3-phosphoglycerol hexadecanoyl ⇌ H+ + Palmitate + Glycerophosphoglycerol in the cytosol. Lysophospholipase L2 (2-acylglycerophosphoglycerol, n-C16:0) (EC 3.1.1.5), encoded by A2T55_RS07390 and A2T55_RS02170.
- H2O + Glycerophosphoglycerol → H+ + Glycerol-3-phosphate + Glycerol in the cytosol. Glycerophosphodiester phosphodiesterase (Glycerophosphoglycerol) (EC 3.1.4.46), encoded by A2T55_RS05715 and A2T55_RS13925 and A2T55_RS02770 and A2T55_RS09230.
- H2O + 1-Acyl-sn-glycero-3-phosphoglycerol hexadec-9-enoyl ⇌ H+ + Glycerophosphoglycerol + hexadecenoate in the cytosol. Lysophospholipase L1 (2-acylglycerophosphoglycerol, n-C16:1) (periplasm) (EC 3.1.1.5), encoded by A2T55_RS07390 and A2T55_RS02170.
- H2O + 2-Acyl-sn-glycero-3-phosphoglycerol dodecanoyl ⇌ H+ + ddca + Glycerophosphoglycerol in the cytosol. Lysophospholipase L2 (2-acylglycerophosphoglycerol, n-C12:0) (EC 3.1.1.5), encoded by A2T55_RS02170 and A2T55_RS07390.
- H2O + 1-Acyl-sn-glycero-3-phosphoglycerol dodecanoyl ⇌ H+ + ddca + Glycerophosphoglycerol in the cytosol. Lysophospholipase L1 (2-acylglycerophosphoglycerol, n-C12:0) (periplasm) (EC 3.1.1.5), encoded by A2T55_RS02170 and A2T55_RS07390.
- H2O + 1-Acyl-sn-glycero-3-phosphoglycerol octadecanoyl ⇌ H+ + ocdca + Glycerophosphoglycerol in the cytosol. Lysophospholipase L1 (2-acylglycerophosphoglycerol, n-C18:0) (periplasm) (EC 3.1.1.5), encoded by A2T55_RS07390 and A2T55_RS02170.
- H2O + 2-Acyl-sn-glycero-3-phosphoglycerol octadecanoyl ⇌ H+ + ocdca + Glycerophosphoglycerol in the cytosol. Lysophospholipase L2 (2-acylglycerophosphoglycerol, n-C18:0) (EC 3.1.1.5), encoded by A2T55_RS02170 and A2T55_RS07390.
- H2O + 1-Acyl-sn-glycero-3-phosphoglycerol tetradec-7-enoyl ⇌ H+ + Glycerophosphoglycerol + tetradecenoate in the cytosol. Lysophospholipase L1 (2-acylglycerophosphoglycerol, n-C14:1) (periplasm) (EC 3.1.1.5), encoded by A2T55_RS02170 and A2T55_RS07390.
- H2O + 2-Acyl-sn-glycero-3-phosphoglycerol tetradecanoyl ⇌ H+ + Glycerophosphoglycerol + Myristic acid in the cytosol. Lysophospholipase L2 (2-acylglycerophosphoglycerol, n-C14:0) (EC 3.1.1.5), encoded by A2T55_RS02170 and A2T55_RS07390.
- H2O + 2-Acyl-sn-glycero-3-phosphoglycerol octadec-11-enoyl ⇌ H+ + Glycerophosphoglycerol + octadecenoate in the cytosol. Lysophospholipase L2 (2-acylglycerophosphoglycerol, n-C18:1) (EC 3.1.1.5), encoded by A2T55_RS07390 and A2T55_RS02170.
- H2O + 1-Acyl-sn-glycero-3-phosphoglycerol tetradecanoyl ⇌ H+ + Glycerophosphoglycerol + Myristic acid in the cytosol. Lysophospholipase L1 (2-acylglycerophosphoglycerol, n-C14:0) (periplasm) (EC 3.1.1.5), encoded by A2T55_RS02170 and A2T55_RS07390.
- H2O + 1-Acyl-sn-glycero-3-phosphoglycerol octadec-11-enoyl ⇌ H+ + Glycerophosphoglycerol + octadecenoate in the cytosol. Lysophospholipase L1 (2-acylglycerophosphoglycerol, n-C18:1) (periplasm) (EC 3.1.1.5), encoded by A2T55_RS02170 and A2T55_RS07390.
- H2O + 2-Acyl-sn-glycero-3-phosphoglycerol hexadec-9-enoyl ⇌ H+ + Glycerophosphoglycerol + hexadecenoate in the cytosol. Lysophospholipase L2 (2-acylglycerophosphoglycerol, n-C16:1) (EC 3.1.1.5), encoded by A2T55_RS07390 and A2T55_RS02170.
- H2O + 2-Acyl-sn-glycero-3-phosphoethanolamine hexadec-9-enoyl ⇌ H+ + Glycerophosphoethanolamine + hexadecenoate in the cytosol. Lysophospholipase L2 (2-acylglycerophosphoethanolamine, n-C16:1) (EC 3.1.1.5), encoded by A2T55_RS07390 and A2T55_RS02170.
- H2O + 1-Acyl-sn-glycero-3-phosphoethanolamine tetradec-7-enoyl ⇌ H+ + Glycerophosphoethanolamine + tetradecenoate in the cytosol. Lysophospholipase L1 (2-acylglycerophosphoethanolamine, n-C14:1) (periplasm) (EC 3.1.1.5), encoded by A2T55_RS02170 and A2T55_RS07390.
- H+ + Myristoyl-ACP + 1-tetradecanoyl-sn-glycerol 3-phosphate → ACP + 1,2-ditetradecanoyl-sn-glycerol 3-phosphate in the cytosol. 1-tetradecanoyl-sn-glycerol 3-phosphate O-acyltransferase (n-C14:0) (EC 2.3.1.51), encoded by A2T55_RS12040 and A2T55_RS09100.
- CTP + 1,2-ditetradecanoyl-sn-glycerol 3-phosphate ⇌ PPi + H+ + CDP-1,2-ditetradecanoylglycerol in the cytosol. CDP-diacylglycerol synthetase (n-C14:0) (EC 2.7.7.41), encoded by A2T55_RS11805.
- H+ + Dodecanoyl-ACP + 1-dodecanoyl-sn-glycerol 3-phosphate → ACP + 1,2-didodecanoyl-sn-glycerol 3-phosphate in the cytosol. 1-tetradecanoyl-sn-glycerol 3-phosphate O-acyltransferase (n-C12:0) (EC 2.3.1.51), encoded by A2T55_RS12040 and A2T55_RS09100.
- CTP + 1,2-didodecanoyl-sn-glycerol 3-phosphate ⇌ PPi + H+ + CDP-1,2-didodecanoylglycerol in the cytosol. CDP-diacylglycerol synthetase (n-C12:0) (EC 2.7.7.41), encoded by A2T55_RS11805.
- H2O + Glycerophosphocholine → H+ + Glycerol-3-phosphate + Choline in the cytosol. sn-Glycero-3-phosphocholine glycerophosphohydrolase (EC 3.1.4.2, 3.1.4.46), encoded by A2T55_RS09230 and A2T55_RS13925 and A2T55_RS02770 and A2T55_RS05715.
- H+ + Palmitoyl-ACP + 1-hexadecanoyl-sn-glycerol 3-phosphate → ACP + 1,2-dihexadecanoyl-sn-glycerol 3-phosphate in the cytosol. 1-hexadecanoyl-sn-glycerol 3-phosphate O-acyltransferase (n-C16:0) (EC 2.3.1.51), encoded by A2T55_RS12040 and A2T55_RS09100.
- CTP + 1,2-dihexadecanoyl-sn-glycerol 3-phosphate ⇌ PPi + H+ + CDP-1,2-dihexadecanoylglycerol in the cytosol. CDP-diacylglycerol synthetase (n-C16:0) (EC 2.7.7.41), encoded by A2T55_RS11805.
- H2O + 1-tetradec-7-enoyl-sn-glycerol 3-phosphate → 2 H+ + Glycerol-3-phosphate + tetradecenoate in the cytosol. Lysophospholipase L1 (2-acylglycerophosphotidate, n-C14:1) (periplasm) (EC 3.1.1.5), encoded by A2T55_RS02170 and A2T55_RS07390.
- H+ + Tetradecenoyl-ACP + 1-tetradec-7-enoyl-sn-glycerol 3-phosphate → ACP + 1,2-ditetradec-7-enoyl-sn-glycerol 3-phosphate in the cytosol. 1-tetradec-7-enoyl-sn-glycerol 3-phosphate O-acyltransferase (n-C14:1) (EC 2.3.1.51), encoded by A2T55_RS12040 and A2T55_RS09100.
- CTP + 1,2-ditetradec-7-enoyl-sn-glycerol 3-phosphate ⇌ PPi + H+ + CDP-1,2-ditetradec-7-enoylglycerol in the cytosol. CDP-diacylglycerol synthetase (n-C14:1) (EC 2.7.7.41), encoded by A2T55_RS11805.
- H2O + 2-Acyl-sn-glycero-3-phosphoglycerol tetradec-7-enoyl → H+ + Glycerophosphoglycerol + tetradecenoate in the cytosol. Lysophospholipase L2 (2-acylglycerophosphoglycerol, n-C14:1) (EC 3.1.1.5), encoded by A2T55_RS07390 and A2T55_RS02170.
- H+ + Octadecenoyl-ACP + 1-octadec-11-enoyl-sn-glycerol 3-phosphate → ACP + 1,2-dioctadec-11-enoyl-sn-glycerol 3-phosphate in the cytosol. 1-octadec-7-enoyl-sn-glycerol 3-phosphate O-acyltransferase (n-C18:1) (EC 2.3.1.51), encoded by A2T55_RS12040 and A2T55_RS09100.
- CTP + 1,2-dioctadec-11-enoyl-sn-glycerol 3-phosphate ⇌ PPi + H+ + CDP-1,2-dioctadec-11-enoylglycerol in the cytosol. CDP-diacylglycerol synthetase (n-C18:1) (EC 2.7.7.41), encoded by A2T55_RS11805.
- H2O + 2-Acyl-sn-glycero-3-phosphoethanolamine tetradec-7-enoyl → H+ + Glycerophosphoethanolamine + tetradecenoate in the cytosol. Lysophospholipase L2 (2-acylglycerophosphoethanolamine, n-C14:1) (EC 3.1.1.5), encoded by A2T55_RS07390 and A2T55_RS02170.
- 2 H+ + Octadecanoyl-ACP + 1-octadecanoyl-sn-glycerol 3-phosphate → ACP + 1,2-dioctadecanoyl-sn-glycerol 3-phosphate in the cytosol. 1-octadecanoyl-sn-glycerol 3-phosphate O-acyltransferase (n-C18:0) (EC 2.3.1.51), encoded by A2T55_RS12040 and A2T55_RS09100.
- CTP + 1,2-dioctadecanoyl-sn-glycerol 3-phosphate ⇌ PPi + H+ + CDP-1,2-dioctadecanoylglycerol in the cytosol. CDP-diacylglycerol synthetase (n-C18:0) (EC 2.7.7.41), encoded by A2T55_RS11805.
- L-Serine + CDP-1,2-dioctadecanoylglycerol → CMP + 2 H+ + phosphatidylserine dioctadecanoyl in the cytosol. Phosphatidylserine syntase (n-C18:0) (EC 2.7.8.8), no gene assigned.
- 2 H+ + phosphatidylserine dioctadecanoyl → CO2 + phosphatidylethanolamine dioctadecanoyl in the cytosol. Phosphatidylserine decarboxylase (n-C18:0) (EC 4.1.1.65), no gene assigned.
- H+ + Hexadecenoyl-ACP + 1-hexadec-9-enoyl-sn-glycerol 3-phosphate → ACP + 1,2-dihexadec-9-enoyl-sn-glycerol 3-phosphate in the cytosol. 1-hexadec-7-enoyl-sn-glycerol 3-phosphate O-acyltransferase (n-C16:1) (EC 2.3.1.51), encoded by A2T55_RS12040 and A2T55_RS09100.
- CTP + 1,2-dihexadec-9-enoyl-sn-glycerol 3-phosphate ⇌ PPi + H+ + CDP-1,2-dihexadec-9-enoylglycerol in the cytosol. CDP-diacylglycerol synthetase (n-C16:1) (EC 2.7.7.41), encoded by A2T55_RS11805.
- H2O + H+ + L-2-Lysophosphatidylethanolamine → Glycerophosphoethanolamine + ocdca in the cytosol. Lysophospholipase L1 (2-acylglycerophosphoethanolamine, n-C18:0) (periplasm) (EC 3.1.1.5), encoded by A2T55_RS02170 and A2T55_RS07390.
- H2O + 2-tetradec-7-enoyl-sn-glycerol 3-phosphate → 2 H+ + Glycerol-3-phosphate + tetradecenoate in the cytosol. Lysophospholipase L2 (2-acylglycerophosphotidate, n-C14:1) (EC 3.1.1.5), encoded by A2T55_RS02170 and A2T55_RS07390.